# Cardiolipin Biosynthesis CL(i-14:0/i-16:0/i-19:0/a-13:0)[rac] (PW545103)

Organism: Mus musculus
Category: Metabolic
Propagated by homology from PW464894

## Description
Cardiolipin (CL) is an important component of the inner mitochondrial membrane where it constitutes about 20% of the total lipid composition. It is essential for the optimal function of numerous enzymes that are involved in mitochondrial energy metabolism (Wikipedia). Cardiolipin biosynthesis occurs mainly in the mitochondria, but there also exists an alternative synthesis route for CDP-diacylglycerol that takes place in the endoplasmic reticulum. This second route may supplement this pathway. All membrane-localized enzymes are coloured dark green in the image. First, dihydroxyacetone phosphate (or glycerone phosphate) from glycolysis is used by the cytosolic enzyme glycerol-3-phosphate dehydrogenase [NAD(+)] to synthesize sn-glycerol 3-phosphate. Second, the mitochondrial outer membrane enzyme glycerol-3-phosphate acyltransferase esterifies an acyl-group to the sn-1 position of sn-glycerol 3-phosphate to form 1-acyl-sn-glycerol 3-phosphate (lysophosphatidic acid or LPA). Third, the enzyme 1-acyl-sn-glycerol-3-phosphate acyltransferase converts LPA into phosphatidic acid (PA or 1,2-diacyl-sn-glycerol 3-phosphate) by esterifying an acyl-group to the sn-2 position of the glycerol backbone. PA is then transferred to the inner mitochondrial membrane to continue cardiolipin synthesis. Fourth, magnesium-dependent phosphatidate cytidylyltransferase catalyzes the conversion of PA into CDP-diacylglycerol. Fifth, CDP-diacylglycerol--glycerol-3-phosphate 3-phosphatidyltransferase synthesizes phosphatidylglycerophosphate (PGP). Sixth, phosphatidylglycerophosphatase and protein-tyrosine phosphatase dephosphorylates PGP to form phosphatidylglycerol (PG). Last, cardiolipin synthase catalyzes the synthesis of cardiolipin by transferring a phosphatidyl group from a second CDP-diacylglycerol to PG. It requires a divalent metal cation cofactor.

## Reactions among these elements
1. Dihydroxyacetone phosphate + NADH => Glycerol 3-phosphate + NAD; enzyme: Glycerol-3-phosphate dehydrogenase [NAD(+)], cytoplasmic (Gpd1)
2. Isotetradecanoyl-CoA + Glycerol 3-phosphate => Coenzyme A + LysoPA(i-14:0/0:0); enzyme: Glycerol-3-phosphate acyltransferase
3. LysoPA(i-14:0/0:0) + Isohexadecanoyl-CoA => PA(i-14:0/i-16:0) + Coenzyme A; enzyme: 1-Acyl-sn-glycerol-3-phosphate acyltransferase epsilon
4. Cytidine triphosphate + PA(i-14:0/i-16:0) => Pyrophosphate + CDP-DG(i-14:0/i-16:0); enzyme: Phosphatidate cytidylyltransferase 2
5. CDP-DG(i-14:0/i-16:0) + Glycerol 3-phosphate => PGP(i-14:0/i-16:0) + Cytidine monophosphate; enzyme: CDP-diacylglycerol--glycerol-3-phosphate 3-phosphatidyltransferase, mitochondrial

## Proteins
Glycerol-3-phosphate dehydrogenase [NAD(+)], cytoplasmic (Gpd1, P13707); Glycerol-3-phosphate dehydrogenase [NAD(+)], cytoplasmic (Gpd1, Q5DTS5); 1-Acyl-sn-glycerol-3-phosphate acyltransferase epsilon (Agpat5, Q9D1E8); 1-acyl-sn-glycerol-3-phosphate acyltransferase epsilon (Agpat5, Q8CGN6); Phosphatidate cytidylyltransferase 2 (Cds2, Q99L43); Phosphatidate cytidylyltransferase 2 (Cds2, Q6NSU1); CDP-diacylglycerol--glycerol-3-phosphate 3-phosphatidyltransferase, mitochondrial (Pgs1, Q8BHF7); CDP-diacylglycerol--glycerol-3-phosphate 3-phosphatidyltransferase, mitochondrial (Pgs1, Q8R4R7); Phosphatidylglycerophosphatase and protein-tyrosine phosphatase 1 (Ptpmt1, Q66GT5); Phosphatidylglycerophosphatase and protein-tyrosine phosphatase 1 (Ptpmt1, Q9D622); Glycerol-3-phosphate acyltransferase; Cardiolipin synthase

## Genes in the diagram
Gpam, Crls1

## Metabolites
CDP-DG(i-14:0/i-16:0); CDP-DG(i-19:0/a-13:0); Coenzyme A; Cytidine monophosphate; Cytidine triphosphate; Dihydroxyacetone phosphate; Glycerol 3-phosphate; Hydrogen Ion; Isohexadecanoyl-CoA; Isotetradecanoyl-CoA; LysoPA(i-14:0/0:0); NAD; NADH; PA(i-14:0/i-16:0); PG(16:0/16:0); PGP(i-14:0/i-16:0); Phosphate; Pyrophosphate; Water